One subsystem of Test_Vnatri (27410/group-assignment-2021-Group-69420-lycopene-production-in-S.cerevisiae), a genome-scale metabolic model of an organism or community that the file does not name: 5 reactions and 3 genes.
The model file names no subsystems; reactions are grouped by the subsystem or pathway that their identifiers have in BiGG, VMH, KEGG or MetaCyc, so a group may be only a fragment of its pathway.

1. Nicotinate-mononucleotide adenylyltransferase, EC 6.3.5.1
   ATP + Deamino-NAD+ + L-Glutamine + H2O → AMP + L-Glutamate + H+ + Nicotinamide adenine dinucleotide + Diphosphate  (cytosol)
   Genes: WP_020335374.1

2. Nicotinamide ribonucleotide phosphohydrolase, EC 3.1.3.5
   H2O + NMN → Phosphate + N Ribosylnicotinamide C11H15N2O5  (cytosol)
   Genes: WP_014231152.1 or WP_024372975.1

3. Purine nucleoside phosphorylase, EC 2.4.2.1
   Phosphate + N Ribosylnicotinamide C11H15N2O5 ⇌ H+ + Nicotinamide + Alpha-D-Ribose 1-phosphate  (cytosol)

4. Nicotinate D-ribonucleotide synthase (ATP), EC 2.7.1.173
   ATP + Nicotinate D-ribonucleoside → ADP + H+ + Nicotinate D-ribonucleotide  (cytosol)
   Genes: WP_014231152.1

5. 5'-nucleotidase, EC 3.1.3.5
   H2O + Nicotinate D-ribonucleotide → Phosphate + Nicotinate D-ribonucleoside  (cytosol)
   Genes: WP_024372975.1

Subsystem: NAD Metabolism